Pyruvate metabolism in Ureaplasma parvum serovar 3 (strain ATCC 700970)
Subsystem of Path2Models BMID000000141293, a genome-scale metabolic model of Ureaplasma parvum serovar 3 (strain ATCC 700970). It holds 6 reactions and 3 genes.
The model assigns no subsystems; reactions are grouped by the KEGG pathway of their KEGG reaction, so a group may be only a fragment of its pathway. Arrows are two-way because the pipeline did not curate directions.

- pyruvate + ATP <=> H(+) + ADP + phosphoenolpyruvate in the intracellular. ATP:pyruvate 2-O-phosphotransferase (EC 2.7.1.40), encoded by UU186.
- pyruvate + ribonucleoside triphosphate <=> ribonucleoside diphosphate + phosphoenolpyruvate in the intracellular. NTP:pyruvate O2-phosphotransferase (EC 2.7.1.40), encoded by UU186.
- H2O + pyruvate + ATP <=> 2 H(+) + AMP + phosphoenolpyruvate + phosphate in the intracellular. ATP:pyruvate,water phosphotransferase (EC 2.7.9.2), encoded by UU186.
- CoA + acetyl phosphate(2-) <=> acetyl-CoA(4-) + phosphate in the intracellular. acetyl-CoA:phosphate acetyltransferase (EC 2.3.1.8), encoded by UU066.
- acetyl phosphate(2-) + ADP <=> acetate + ATP in the intracellular. ATP:acetate phosphotransferase (EC 2.7.2.1, 2.7.2.15), encoded by UU484.
- acetyl phosphate(2-) + phosphate <=> diphosphate(3-) + acetate in the intracellular. diphosphate:acetate phosphotransferase (EC 2.7.2.12), encoded by UU484.

Genes: UU186, UU066, UU484